Pathway: Fatty acid metabolism - Bacillus subtilis BSn5
KEGG pathway bsn01212
Organism: Bacillus subtilis BSn5 (Prokaryotes > Bacteria > Bacilli > Bacillus)
Derived from the reference map by orthology, which does not show that the pathway is active here.
Only part of this genome's gene assignments is listed here.
Class: Pathway map

## Fatty acid biosynthesis, elongation (module M00083, complete in this genome)
Step 1: Acetyl-[acyl-carrier protein] + Malonyl-[acyl-carrier protein] => Acetoacetyl-[acp]. Acetyl-[acyl-carrier protein] + Malonyl-[acyl-carrier protein] <=> Acetoacetyl-[acp] + CO2 + Acyl-carrier protein (R04355, EC 2.3.1.179). Catalysed by 3-oxoacyl-[acyl-carrier-protein] synthase II: BSn5_17580.
Step 2: Acetoacetyl-[acp] => (3R)-3-Hydroxybutanoyl-[acyl-carrier protein]. (3R)-3-Hydroxybutanoyl-[acyl-carrier protein] + NADP+ <=> Acetoacetyl-[acp] + NADPH + H+ (R04533, EC 1.1.1.100). Catalysed by 3-oxoacyl-[acyl-carrier protein] reductase: BSn5_04075, fabG (BSn5_05550), BSn5_07360, BSn5_07715, BSn5_17940, BSn5_20065, fabG (BSn5_20545).
Step 3: (3R)-3-Hydroxybutanoyl-[acyl-carrier protein] => But-2-enoyl-[acyl-carrier protein]. (3R)-3-Hydroxybutanoyl-[acyl-carrier protein] <=> But-2-enoyl-[acyl-carrier protein] + H2O (R04428, EC 4.2.1.59). Catalysed by 3-hydroxyacyl-[acyl-carrier-protein] dehydratase: fabZ (BSn5_09120).
Step 4: But-2-enoyl-[acyl-carrier protein] => Butyryl-[acp]. Butyryl-[acp] + NAD+ <=> But-2-enoyl-[acyl-carrier protein] + NADH + H+ (R04429, EC 1.3.1.9). Catalysed by enoyl-[acyl-carrier protein] reductase I: BSn5_17775. Alternatively: Butyryl-[acp] + NADP+ <=> But-2-enoyl-[acyl-carrier protein] + NADPH + H+ (R04430, EC 1.3.1.10, 1.3.1.104). Catalysed by enoyl-[acyl-carrier protein] reductase I: BSn5_17775; enoyl-[acyl-carrier protein] reductase III: BSn5_16190.
Step 5: Butyryl-[acp] + Malonyl-[acyl-carrier protein] => 3-Oxohexanoyl-[acp]. Butyryl-[acp] + Malonyl-[acyl-carrier protein] <=> 3-Oxohexanoyl-[acp] + CO2 + Acyl-carrier protein (R04952, EC 2.3.1.179). Catalysed by 3-oxoacyl-[acyl-carrier-protein] synthase II: BSn5_17580.
Step 6: 3-Oxohexanoyl-[acp] => (3R)-3-Hydroxyhexanoyl-[acyl-carrier protein]. (3R)-3-Hydroxyhexanoyl-[acyl-carrier protein] + NADP+ <=> 3-Oxohexanoyl-[acp] + NADPH + H+ (R04953, EC 1.1.1.100). Catalysed by 3-oxoacyl-[acyl-carrier protein] reductase: BSn5_04075, fabG, BSn5_07360, BSn5_07715, BSn5_17940, BSn5_20065.
Step 7: (3R)-3-Hydroxyhexanoyl-[acyl-carrier protein] => trans-Hex-2-enoyl-[acp]. (3R)-3-Hydroxyhexanoyl-[acyl-carrier protein] <=> trans-Hex-2-enoyl-[acp] + H2O (R04954, EC 4.2.1.59). Catalysed by 3-hydroxyacyl-[acyl-carrier-protein] dehydratase: fabZ.
Step 8: trans-Hex-2-enoyl-[acp] => Hexanoyl-[acp]. Hexanoyl-[acp] + NAD+ <=> trans-Hex-2-enoyl-[acp] + NADH + H+ (R04955, EC 1.3.1.9). Catalysed by enoyl-[acyl-carrier protein] reductase I: BSn5_17775. Alternatively: Hexanoyl-[acp] + NADP+ <=> trans-Hex-2-enoyl-[acp] + NADPH + H+ (R04956, EC 1.3.1.10, 1.3.1.104). Catalysed by enoyl-[acyl-carrier protein] reductase I: BSn5_17775; enoyl-[acyl-carrier protein] reductase III: BSn5_16190.
Step 9: Hexanoyl-[acp] + Malonyl-[acyl-carrier protein] => 3-Oxooctanoyl-[acp]. Hexanoyl-[acp] + Malonyl-[acyl-carrier protein] <=> 3-Oxooctanoyl-[acp] + CO2 + Acyl-carrier protein (R04957, EC 2.3.1.179). Catalysed by 3-oxoacyl-[acyl-carrier-protein] synthase II: BSn5_17580.
Step 10: 3-Oxooctanoyl-[acp] => (3R)-3-Hydroxyoctanoyl-[acyl-carrier protein]. (3R)-3-Hydroxyoctanoyl-[acyl-carrier protein] + NADP+ <=> 3-Oxooctanoyl-[acp] + NADPH + H+ (R04536, EC 1.1.1.100). Catalysed by 3-oxoacyl-[acyl-carrier protein] reductase: BSn5_04075, fabG, BSn5_07360, BSn5_07715, BSn5_17940, BSn5_20065.
Step 11: (3R)-3-Hydroxyoctanoyl-[acyl-carrier protein] => trans-Oct-2-enoyl-[acp]. (3R)-3-Hydroxyoctanoyl-[acyl-carrier protein] <=> trans-Oct-2-enoyl-[acp] + H2O (R04537, EC 4.2.1.59). Catalysed by 3-hydroxyacyl-[acyl-carrier-protein] dehydratase: fabZ.
Step 12: trans-Oct-2-enoyl-[acp] => Octanoyl-[acp]. Octanoyl-[acp] + NAD+ <=> trans-Oct-2-enoyl-[acp] + NADH + H+ (R04958, EC 1.3.1.9). Catalysed by enoyl-[acyl-carrier protein] reductase I: BSn5_17775. Alternatively: Octanoyl-[acp] + NADP+ <=> trans-Oct-2-enoyl-[acp] + NADPH + H+ (R04959, EC 1.3.1.10, 1.3.1.104). Catalysed by enoyl-[acyl-carrier protein] reductase I: BSn5_17775; enoyl-[acyl-carrier protein] reductase III: BSn5_16190.
Step 13: Octanoyl-[acp] + Malonyl-[acyl-carrier protein] => 3-Oxodecanoyl-[acp]. Octanoyl-[acp] + Malonyl-[acyl-carrier protein] <=> 3-Oxodecanoyl-[acp] + CO2 + Acyl-carrier protein (R04960, EC 2.3.1.179). Catalysed by 3-oxoacyl-[acyl-carrier-protein] synthase II: BSn5_17580.
Step 14: 3-Oxodecanoyl-[acp] => (3R)-3-Hydroxydecanoyl-[acyl-carrier protein]. (3R)-3-Hydroxydecanoyl-[acyl-carrier protein] + NADP+ <=> 3-Oxodecanoyl-[acp] + NADPH (R04534, EC 1.1.1.100). Catalysed by 3-oxoacyl-[acyl-carrier protein] reductase: BSn5_04075, fabG, BSn5_07360, BSn5_07715, BSn5_17940, BSn5_20065.
Step 15: (3R)-3-Hydroxydecanoyl-[acyl-carrier protein] => trans-Dec-2-enoyl-[acp]. (3R)-3-Hydroxydecanoyl-[acyl-carrier protein] <=> trans-Dec-2-enoyl-[acp] + H2O (R04535, EC 4.2.1.59). Catalysed by 3-hydroxyacyl-[acyl-carrier-protein] dehydratase: fabZ.
Step 16: trans-Dec-2-enoyl-[acp] => Decanoyl-[acp]. Decanoyl-[acp] + NAD+ <=> trans-Dec-2-enoyl-[acp] + NADH + H+ (R04961, EC 1.3.1.9). Catalysed by enoyl-[acyl-carrier protein] reductase I: BSn5_17775. Alternatively: Decanoyl-[acp] + NADP+ <=> trans-Dec-2-enoyl-[acp] + NADPH + H+ (R04962, EC 1.3.1.10, 1.3.1.104). Catalysed by enoyl-[acyl-carrier protein] reductase I: BSn5_17775; enoyl-[acyl-carrier protein] reductase III: BSn5_16190.
Step 17: Decanoyl-[acp] + Malonyl-[acyl-carrier protein] => 3-Oxododecanoyl-[acp]. Decanoyl-[acp] + Malonyl-[acyl-carrier protein] <=> 3-Oxododecanoyl-[acp] + CO2 + Acyl-carrier protein (R04963, EC 2.3.1.179). Catalysed by 3-oxoacyl-[acyl-carrier-protein] synthase II: BSn5_17580.
Step 18: 3-Oxododecanoyl-[acp] => (3R)-3-Hydroxydodecanoyl-[acyl-carrier protein]. (3R)-3-Hydroxydodecanoyl-[acyl-carrier protein] + NADP+ <=> 3-Oxododecanoyl-[acp] + NADPH + H+ (R04964, EC 1.1.1.100). Catalysed by 3-oxoacyl-[acyl-carrier protein] reductase: BSn5_04075, fabG, BSn5_07360, BSn5_07715, BSn5_17940, BSn5_20065.
Step 19: (3R)-3-Hydroxydodecanoyl-[acyl-carrier protein] => trans-Dodec-2-enoyl-[acp]. (3R)-3-Hydroxydodecanoyl-[acyl-carrier protein] <=> trans-Dodec-2-enoyl-[acp] + H2O (R04965, EC 4.2.1.59). Catalysed by 3-hydroxyacyl-[acyl-carrier-protein] dehydratase: fabZ.
Step 20: trans-Dodec-2-enoyl-[acp] => Dodecanoyl-[acyl-carrier protein]. Dodecanoyl-[acyl-carrier protein] + NAD+ <=> trans-Dodec-2-enoyl-[acp] + NADH + H+ (R04724, EC 1.3.1.9). Catalysed by enoyl-[acyl-carrier protein] reductase I: BSn5_17775. Alternatively: Dodecanoyl-[acyl-carrier protein] + NADP+ <=> trans-Dodec-2-enoyl-[acp] + NADPH + H+ (R04725, EC 1.3.1.10, 1.3.1.104). Catalysed by enoyl-[acyl-carrier protein] reductase I: BSn5_17775; enoyl-[acyl-carrier protein] reductase III: BSn5_16190.
Step 21: Dodecanoyl-[acyl-carrier protein] + Malonyl-[acyl-carrier protein] => 3-Oxotetradecanoyl-[acp]. Dodecanoyl-[acyl-carrier protein] + Malonyl-[acyl-carrier protein] <=> 3-Oxotetradecanoyl-[acp] + CO2 + Acyl-carrier protein (R04726, EC 2.3.1.179). Catalysed by 3-oxoacyl-[acyl-carrier-protein] synthase II: BSn5_17580.
Step 22: 3-Oxotetradecanoyl-[acp] => (3R)-3-Hydroxytetradecanoyl-[acyl-carrier protein]. (3R)-3-Hydroxytetradecanoyl-[acyl-carrier protein] + NADP+ <=> 3-Oxotetradecanoyl-[acp] + NADPH + H+ (R04566, EC 1.1.1.100). Catalysed by 3-oxoacyl-[acyl-carrier protein] reductase: BSn5_04075, fabG, BSn5_07360, BSn5_07715, BSn5_17940, BSn5_20065.
Step 23: (3R)-3-Hydroxytetradecanoyl-[acyl-carrier protein] => trans-Tetradec-2-enoyl-[acp]. (3R)-3-Hydroxytetradecanoyl-[acyl-carrier protein] <=> trans-Tetradec-2-enoyl-[acp] + H2O (R04568, EC 4.2.1.59). Catalysed by 3-hydroxyacyl-[acyl-carrier-protein] dehydratase: fabZ.
Step 24: trans-Tetradec-2-enoyl-[acp] => Tetradecanoyl-[acp]. Tetradecanoyl-[acp] + NAD+ <=> trans-Tetradec-2-enoyl-[acp] + NADH + H+ (R04966, EC 1.3.1.9). Catalysed by enoyl-[acyl-carrier protein] reductase I: BSn5_17775. Alternatively: Tetradecanoyl-[acp] + NADP+ <=> trans-Tetradec-2-enoyl-[acp] + NADPH + H+ (R04967, EC 1.3.1.10, 1.3.1.104). Catalysed by enoyl-[acyl-carrier protein] reductase I: BSn5_17775; enoyl-[acyl-carrier protein] reductase III: BSn5_16190.
Step 25: Tetradecanoyl-[acp] + Malonyl-[acyl-carrier protein] => 3-Oxohexadecanoyl-[acp]. Tetradecanoyl-[acp] + Malonyl-[acyl-carrier protein] <=> 3-Oxohexadecanoyl-[acp] + CO2 + Acyl-carrier protein (R04968, EC 2.3.1.179). Catalysed by 3-oxoacyl-[acyl-carrier-protein] synthase II: BSn5_17580.
Step 26: 3-Oxohexadecanoyl-[acp] => (3R)-3-Hydroxypalmitoyl-[acyl-carrier protein]. (3R)-3-Hydroxypalmitoyl-[acyl-carrier protein] + NADP+ <=> 3-Oxohexadecanoyl-[acp] + NADPH + H+ (R04543, EC 1.1.1.100). Catalysed by 3-oxoacyl-[acyl-carrier protein] reductase: BSn5_04075, fabG, BSn5_07360, BSn5_07715, BSn5_17940, BSn5_20065.
Step 27: (3R)-3-Hydroxypalmitoyl-[acyl-carrier protein] => trans-Hexadec-2-enoyl-[acp]. (3R)-3-Hydroxypalmitoyl-[acyl-carrier protein] <=> trans-Hexadec-2-enoyl-[acp] + H2O (R04544, EC 4.2.1.59). Catalysed by 3-hydroxyacyl-[acyl-carrier-protein] dehydratase: fabZ.
Step 28: trans-Hexadec-2-enoyl-[acp] => Hexadecanoyl-[acp]. Hexadecanoyl-[acp] + NAD+ <=> trans-Hexadec-2-enoyl-[acp] + NADH + H+ (R04969, EC 1.3.1.9). Catalysed by enoyl-[acyl-carrier protein] reductase I: BSn5_17775. Alternatively: Hexadecanoyl-[acp] + NADP+ <=> trans-Hexadec-2-enoyl-[acp] + NADPH + H+ (R04970, EC 1.3.1.10, 1.3.1.104). Catalysed by enoyl-[acyl-carrier protein] reductase I: BSn5_17775; enoyl-[acyl-carrier protein] reductase III: BSn5_16190.

## beta-Oxidation (module M00087, partly present)
Step 1: Palmitoyl-CoA => trans-Hexadec-2-enoyl-CoA. Reaction R01279.
Step 2: trans-Hexadec-2-enoyl-CoA <=> (S)-3-Hydroxyhexadecanoyl-CoA. (S)-3-Hydroxyhexadecanoyl-CoA <=> trans-Hexadec-2-enoyl-CoA + H2O (R04738, EC 4.2.1.17). Catalysed by enoyl-CoA hydratase: BSn5_05095.
Step 3: (S)-3-Hydroxyhexadecanoyl-CoA <=> 3-Oxopalmitoyl-CoA. (S)-3-Hydroxyhexadecanoyl-CoA + NAD+ <=> 3-Oxopalmitoyl-CoA + NADH + H+ (R04737, EC 1.1.1.35). Catalysed by 3-hydroxyacyl-CoA dehydrogenase: BSn5_07320.
Step 4: 3-Oxopalmitoyl-CoA <=> Tetradecanoyl-CoA + Acetyl-CoA. Tetradecanoyl-CoA + Acetyl-CoA <=> CoA + 3-Oxopalmitoyl-CoA (R03991, EC 2.3.1.16). Catalysed by acetyl-CoA acyltransferase: BSn5_07315.
Step 5: Tetradecanoyl-CoA => trans-Tetradec-2-enoyl-CoA. Reaction R03990.
Step 6: trans-Tetradec-2-enoyl-CoA <=> (S)-3-Hydroxytetradecanoyl-CoA. (S)-3-Hydroxytetradecanoyl-CoA <=> trans-Tetradec-2-enoyl-CoA + H2O (R04740, EC 4.2.1.17). Catalysed by enoyl-CoA hydratase: BSn5_05095.
Step 7: (S)-3-Hydroxytetradecanoyl-CoA <=> 3-Oxotetradecanoyl-CoA. (S)-3-Hydroxytetradecanoyl-CoA + NAD+ <=> 3-Oxotetradecanoyl-CoA + NADH (R04739, EC 1.1.1.35). Catalysed by 3-hydroxyacyl-CoA dehydrogenase: BSn5_07320.
Step 8: 3-Oxotetradecanoyl-CoA <=> Lauroyl-CoA + Acetyl-CoA. Lauroyl-CoA + Acetyl-CoA <=> CoA + 3-Oxotetradecanoyl-CoA (R03858, EC 2.3.1.16). Catalysed by acetyl-CoA acyltransferase: BSn5_07315.
Step 9: Lauroyl-CoA => 2-trans-Dodecenoyl-CoA. Reaction R03857.
Step 10: 2-trans-Dodecenoyl-CoA <=> (S)-3-Hydroxydodecanoyl-CoA. (S)-3-Hydroxydodecanoyl-CoA <=> 2-trans-Dodecenoyl-CoA + H2O (R04170, EC 4.2.1.17). Catalysed by enoyl-CoA hydratase: BSn5_05095.
Step 11: (S)-3-Hydroxydodecanoyl-CoA <=> 3-Oxododecanoyl-CoA. (S)-3-Hydroxydodecanoyl-CoA + NAD+ <=> 3-Oxododecanoyl-CoA + NADH + H+ (R04741, EC 1.1.1.35). Catalysed by 3-hydroxyacyl-CoA dehydrogenase: BSn5_07320.
Step 12: 3-Oxododecanoyl-CoA <=> Decanoyl-CoA + Acetyl-CoA. Decanoyl-CoA + Acetyl-CoA <=> CoA + 3-Oxododecanoyl-CoA (R04742, EC 2.3.1.16). Catalysed by acetyl-CoA acyltransferase: BSn5_07315.
Step 13: Decanoyl-CoA => trans-Dec-2-enoyl-CoA. Reaction R04754.
Step 14: trans-Dec-2-enoyl-CoA <=> (S)-Hydroxydecanoyl-CoA. (S)-Hydroxydecanoyl-CoA <=> trans-Dec-2-enoyl-CoA + H2O (R04744, EC 4.2.1.17). Catalysed by enoyl-CoA hydratase: BSn5_05095.
Step 15: (S)-Hydroxydecanoyl-CoA <=> 3-Oxodecanoyl-CoA. (S)-Hydroxydecanoyl-CoA + NAD+ <=> 3-Oxodecanoyl-CoA + NADH + H+ (R04743, EC 1.1.1.35). Catalysed by 3-hydroxyacyl-CoA dehydrogenase: BSn5_07320.
Step 16: 3-Oxodecanoyl-CoA <=> Octanoyl-CoA + Acetyl-CoA. Octanoyl-CoA + Acetyl-CoA <=> CoA + 3-Oxodecanoyl-CoA (R03778, EC 2.3.1.16). Catalysed by acetyl-CoA acyltransferase: BSn5_07315.
Step 17: Octanoyl-CoA => trans-Oct-2-enoyl-CoA. Reaction R03777.
Step 18: trans-Oct-2-enoyl-CoA <=> (S)-3-Hydroxyoctanoyl-CoA. (S)-3-Hydroxyoctanoyl-CoA <=> trans-Oct-2-enoyl-CoA + H2O (R04746, EC 4.2.1.17). Catalysed by enoyl-CoA hydratase: BSn5_05095.
Step 19: (S)-3-Hydroxyoctanoyl-CoA <=> 3-Oxooctanoyl-CoA. (S)-3-Hydroxyoctanoyl-CoA + NAD+ <=> 3-Oxooctanoyl-CoA + NADH + H+ (R04745, EC 1.1.1.35). Catalysed by 3-hydroxyacyl-CoA dehydrogenase: BSn5_07320.
Step 20: 3-Oxooctanoyl-CoA <=> Hexanoyl-CoA + Acetyl-CoA. Hexanoyl-CoA + Acetyl-CoA <=> CoA + 3-Oxooctanoyl-CoA (R04747, EC 2.3.1.16). Catalysed by acetyl-CoA acyltransferase: BSn5_07315.
Step 21: Hexanoyl-CoA => trans-Hex-2-enoyl-CoA. Hexanoyl-CoA + FAD <=> trans-Hex-2-enoyl-CoA + FADH2 (R04751, EC 1.3.8.1). Catalysed by butyryl-CoA dehydrogenase: BSn5_09535.
Step 22: trans-Hex-2-enoyl-CoA <=> (S)-Hydroxyhexanoyl-CoA. Reaction R04749.
Step 23: (S)-Hydroxyhexanoyl-CoA <=> 3-Oxohexanoyl-CoA. (S)-Hydroxyhexanoyl-CoA + NAD+ <=> 3-Oxohexanoyl-CoA + NADH + H+ (R04748, EC 1.1.1.35). Catalysed by 3-hydroxyacyl-CoA dehydrogenase: BSn5_07320.
Step 24: 3-Oxohexanoyl-CoA <=> Butanoyl-CoA + Acetyl-CoA. Acetyl-CoA + Butanoyl-CoA <=> CoA + 3-Oxohexanoyl-CoA (R01177, EC 2.3.1.16, 2.3.1.9). Catalysed by acetyl-CoA C-acetyltransferase: BSn5_02620, BSn5_17060; acetyl-CoA acyltransferase: BSn5_07315.
Step 25: Butanoyl-CoA <=> Crotonoyl-CoA. Butanoyl-CoA + FAD <=> FADH2 + Crotonoyl-CoA (R01175, EC 1.3.8.1). Catalysed by butyryl-CoA dehydrogenase: BSn5_09535.
Step 26: Crotonoyl-CoA <=> (S)-3-Hydroxybutanoyl-CoA. (S)-3-Hydroxybutanoyl-CoA <=> Crotonoyl-CoA + H2O (R03026, EC 4.2.1.17). Catalysed by enoyl-CoA hydratase: BSn5_05095.
Step 27: (S)-3-Hydroxybutanoyl-CoA <=> Acetoacetyl-CoA. (S)-3-Hydroxybutanoyl-CoA + NAD+ <=> Acetoacetyl-CoA + NADH + H+ (R01975, EC 1.1.1.35). Catalysed by 3-hydroxyacyl-CoA dehydrogenase: BSn5_07320.
Step 28: Acetoacetyl-CoA <=> Acetyl-CoA. 2 Acetyl-CoA <=> CoA + Acetoacetyl-CoA (R00238, EC 2.3.1.16, 2.3.1.9). Catalysed by acetyl-CoA C-acetyltransferase: BSn5_02620, BSn5_17060; acetyl-CoA acyltransferase: BSn5_07315.

## Fatty acid biosynthesis, initiation (module M00082, partly present)
Step 1: Acetyl-CoA => Malonyl-CoA. ATP + Acetyl-CoA + HCO3- <=> ADP + Orthophosphate + Malonyl-CoA (R00742, EC 6.4.1.2). Catalysed by acetyl-CoA carboxylase, biotin carboxylase subunit: BSn5_00475, BSn5_02720; acetyl-CoA carboxylase carboxyl transferase subunit alpha: BSn5_05430; acetyl-CoA carboxylase carboxyl transferase subunit beta: BSn5_05435.
Step 2: Malonyl-CoA => Malonyl-[acyl-carrier protein]. Malonyl-CoA + Acyl-carrier protein <=> CoA + Malonyl-[acyl-carrier protein] (R01626, EC 2.3.1.39). Catalysed by [acyl-carrier-protein] S-malonyltransferase: BSn5_20060.
Step 3: From the substrate of step 1: Acetyl-CoA => Acetyl-[acyl-carrier protein]. Reaction R01624.
Step 4: Acetyl-[acyl-carrier protein] + Malonyl-[acyl-carrier protein] => Acetoacetyl-[acp]. Reaction R04355 (BSn5_17580), as in step 1 of module M00083.
  Alternative to steps 3-4: Acetyl-CoA + Malonyl-[acyl-carrier protein] => Acetoacetyl-[acp]. Acetyl-CoA + Malonyl-[acyl-carrier protein] <=> Acetoacetyl-[acp] + CoA + CO2 (R10707, EC 2.3.1.180). Catalysed by 3-oxoacyl-[acyl-carrier-protein] synthase III: BSn5_16965, BSn5_17575.

## Further reactions
  Hexadecanoic acid => Palmitoyl-CoA. ATP + Hexadecanoic acid + CoA <=> AMP + Palmitoyl-CoA + Diphosphate (R01280, EC 6.2.1.3). Catalysed by long-chain-fatty-acid---CoA ligase: BSn5_05105, BSn5_17015.
  Hexadecanoyl-[acp] => 3-Oxostearoyl-[acp]. Hexadecanoyl-[acp] + Malonyl-[acyl-carrier protein] <=> 3-Oxostearoyl-[acp] + Acyl-carrier protein + CO2 (R07762, EC 2.3.1.179). Catalysed by 3-oxoacyl-[acyl-carrier-protein] synthase II: BSn5_17580.
  3-Oxostearoyl-[acp] => (3R)-3-Hydroxyoctadecanoyl-[acyl-carrier protein]. 3-Oxostearoyl-[acp] + NADPH + H+ <=> (3R)-3-Hydroxyoctadecanoyl-[acyl-carrier protein] + NADP+ (R07763, EC 1.1.1.100). Catalysed by 3-oxoacyl-[acyl-carrier protein] reductase: BSn5_04075, fabG, BSn5_07360, BSn5_07715, BSn5_17940, BSn5_20065.
  (3R)-3-Hydroxyoctadecanoyl-[acyl-carrier protein] => (2E)-Octadecenoyl-[acp]. (3R)-3-Hydroxyoctadecanoyl-[acyl-carrier protein] <=> (2E)-Octadecenoyl-[acp] + H2O (R07764, EC 2.3.1.-, 4.2.1.-). Catalysed by 3-hydroxyacyl-[acyl-carrier-protein] dehydratase: fabZ.
  (2E)-Octadecenoyl-[acp] => Octadecanoyl-[acyl-carrier protein]. (2E)-Octadecenoyl-[acp] + NADH + H+ <=> Octadecanoyl-[acyl-carrier protein] + NAD+ (R07765, EC 1.3.1.9). Catalysed by enoyl-[acyl-carrier protein] reductase I: BSn5_17775.

## Modules complete in this genome
  beta-Oxidation, acyl-CoA synthesis (M00086)
  Fatty acid biosynthesis, elongation (M00083)
